# Biosynthesis of secondary metabolites - Methanoculleus marisnigri (part 2 of 2)
KEGG pathway mem01110
Organism: Methanoculleus marisnigri (Prokaryotes > Archaea > Methanobacteriota > Methanoculleus)
Projected from a reference pathway through KEGG orthologs, so not all of it need apply to this organism.

Further reactions:
  2-Dehydropantoate <=> (R)-Pantoate. (R)-Pantoate + NADP+ <=> 2-Dehydropantoate + NADPH + H+ (R02472, EC 1.1.1.169). Catalysed by 2-dehydropantoate 2-reductase: Memar_0791, Memar_2382.
  L-Aspartate <=> beta-Alanine. L-Aspartate <=> beta-Alanine + CO2 (R00489, EC 4.1.1.11). Catalysed by tyrosine decarboxylase / aspartate 1-decarboxylase: Memar_1848.
  L-Arogenate <=> L-Phenylalanine. L-Arogenate <=> L-Phenylalanine + H2O + CO2 (R00691, EC 4.2.1.51). Catalysed by prephenate dehydratase: Memar_1299.
  trans,trans-Farnesyl diphosphate <=> di-trans,poly-cis-Undecaprenyl diphosphate. trans,trans-Farnesyl diphosphate + 8 Isopentenyl diphosphate <=> di-trans,poly-cis-Undecaprenyl diphosphate + 8 Diphosphate (R06447, EC 2.5.1.31). Catalysed by undecaprenyl diphosphate synthase: Memar_1787.
  Acetate <=> Acetyl-CoA. ATP + Acetate + CoA <=> AMP + Diphosphate + Acetyl-CoA (R00235, EC 6.2.1.1). Catalysed by acetyl-CoA synthetase: Memar_0039, Memar_1151, Memar_1253, Memar_1389.
  L-Aspartate <=> Oxaloacetate. L-Aspartate + 2-Oxoglutarate <=> Oxaloacetate + L-Glutamate (R00355, EC 2.6.1.1). Catalysed by aspartate aminotransferase: Memar_0059, Memar_1506.
  Glycerone phosphate <=> sn-Glycerol 1-phosphate. sn-Glycerol 1-phosphate + NAD+ <=> Glycerone phosphate + NADH + H+ (R05679, EC 1.1.1.261). Catalysed by glycerol-1-phosphate dehydrogenase [NAD(P)+]: Memar_2045.
  sn-Glycerol 1-phosphate <=> 3-(O-Geranylgeranyl)-sn-glycerol 1-phosphate. Geranylgeranyl diphosphate + sn-Glycerol 1-phosphate <=> Diphosphate + 3-(O-Geranylgeranyl)-sn-glycerol 1-phosphate (R04158, EC 2.5.1.41). Catalysed by phosphoglycerol geranylgeranyltransferase: Memar_0769.
  3-(O-Geranylgeranyl)-sn-glycerol 1-phosphate <=> 2,3-Bis-(O-geranylgeranyl)-sn-glycerol 1-phosphate. Geranylgeranyl diphosphate + 3-(O-Geranylgeranyl)-sn-glycerol 1-phosphate <=> Diphosphate + 2,3-Bis-(O-geranylgeranyl)-sn-glycerol 1-phosphate (R04520, EC 2.5.1.42). Catalysed by geranylgeranylglycerol-phosphate geranylgeranyltransferase: Memar_1697.
  2,3-Bis-(O-geranylgeranyl)-sn-glycerol 1-phosphate <=> CDP-2,3-bis-(O-geranylgeranyl)-sn-glycerol. CTP + 2,3-Bis-(O-geranylgeranyl)-sn-glycerol 1-phosphate <=> Diphosphate + CDP-2,3-bis-(O-geranylgeranyl)-sn-glycerol (R08966, EC 2.7.7.67). Catalysed by CDP-2,3-bis-(O-geranylgeranyl)-sn-glycerol synthase: Memar_1002.
  2,3-Bis-(O-geranylgeranyl)-sn-glycerol 1-phosphate <=> 2,3-Bis-(O-phytanyl)-sn-glycerol 1-phosphate. 2,3-Bis-(O-phytanyl)-sn-glycerol 1-phosphate + 8 NAD+ <=> 2,3-Bis-(O-geranylgeranyl)-sn-glycerol 1-phosphate + 8 NADH + 8 H+ (R10325, EC 1.3.1.101). Catalysed by digeranylgeranylglycerophospholipid reductase: Memar_0506, Memar_1711.
  2,3-Bis-(O-geranylgeranyl)-sn-glycerol 1-phosphate <=> 2,3-Bis-(O-phytanyl)-sn-glycerol 1-phosphate. 2,3-Bis-(O-phytanyl)-sn-glycerol 1-phosphate + 8 NADP+ <=> 2,3-Bis-(O-geranylgeranyl)-sn-glycerol 1-phosphate + 8 NADPH + 8 H+ (R10326, EC 1.3.1.101). Catalysed by digeranylgeranylglycerophospholipid reductase: Memar_0506, Memar_1711.
  2,3-Bis-(O-geranylgeranyl)-sn-glycerol 1-phosphate <=> 2,3-Bis-(O-phytanyl)-sn-glycerol 1-phosphate. 2,3-Bis-(O-phytanyl)-sn-glycerol 1-phosphate + Acceptor <=> 2,3-Bis-(O-geranylgeranyl)-sn-glycerol 1-phosphate + Reduced acceptor (R10331, EC 1.3.7.11). Catalysed by digeranylgeranylglycerophospholipid reductase: Memar_0506, Memar_1711.
  Glycerone phosphate <=> sn-Glycerol 1-phosphate. sn-Glycerol 1-phosphate + NADP+ <=> Glycerone phosphate + NADPH + H+ (R05680, EC 1.1.1.261). Catalysed by glycerol-1-phosphate dehydrogenase [NAD(P)+]: Memar_2045.
  Pyruvate <=> Phosphoenolpyruvate. ATP + Pyruvate + H2O <=> AMP + Phosphoenolpyruvate + Orthophosphate (R00199, EC 2.7.9.2). Catalysed by pyruvate, water dikinase: Memar_1849.
  Pyruvate <=> Phosphoenolpyruvate. ATP + Pyruvate <=> ADP + Phosphoenolpyruvate (R00200, EC 2.7.1.40). Catalysed by pyruvate kinase: Memar_0527.
  Pyruvate <=> Acetyl-CoA. Pyruvate + CoA + NAD+ <=> Acetyl-CoA + CO2 + NADH + H+ (R00209, EC 1.2.1.104). Catalysed by dihydrolipoyl dehydrogenase: Memar_0490.
  Pyruvate <=> Acetyl-CoA. 2 Reduced ferredoxin + Acetyl-CoA + CO2 + 2 H+ <=> 2 Oxidized ferredoxin + Pyruvate + CoA (R01196, EC 1.2.7.1, 1.2.7.11). Catalysed by pyruvate ferredoxin oxidoreductase alpha subunit: Memar_0709, Memar_2319; pyruvate ferredoxin oxidoreductase beta subunit: Memar_0710, Memar_2318; pyruvate ferredoxin oxidoreductase delta subunit: Memar_0708, Memar_2321; pyruvate ferredoxin oxidoreductase gamma subunit: Memar_0707, Memar_2320; 2-oxoglutarate/2-oxoacid ferredoxin oxidoreductase subunit alpha: Memar_0844, Memar_2031; 2-oxoglutarate/2-oxoacid ferredoxin oxidoreductase subunit beta: Memar_0843, Memar_2032.
  4-Coumarate <=> 4-Hydroxystyrene. 4-Coumarate <=> 4-Hydroxystyrene + CO2 (R02952, EC 4.1.1.102). Catalysed by flavin prenyltransferase: Memar_2140.
  L-Tyrosine <=> 3-(4-Hydroxyphenyl)pyruvate. L-Tyrosine + 2-Oxoglutarate <=> 3-(4-Hydroxyphenyl)pyruvate + L-Glutamate (R00734, EC 2.6.1.1, 2.6.1.9). Catalysed by aspartate aminotransferase: Memar_0059, Memar_1506; histidinol-phosphate aminotransferase: Memar_1902.
  L-Tyrosine <=> Tyramine. L-Tyrosine <=> Tyramine + CO2 (R00736, EC 4.1.1.25). Catalysed by tyrosine decarboxylase / aspartate 1-decarboxylase: Memar_1848.
  Menaquinone <=> Menaquinol. Menaquinone + H+ + NADH <=> Menaquinol + NAD+ (R02964, EC 1.6.5.2). Catalysed by NAD(P)H dehydrogenase (quinone): Memar_0894.
  Phylloquinol <=> Phylloquinone. Phylloquinone + NADH + H+ <=> Phylloquinol + NAD+ (R03816, EC 1.6.5.2). Catalysed by NAD(P)H dehydrogenase (quinone): Memar_0894.
  (S)-2-Acetolactate <=> (R)-Acetoin. (S)-2-Acetolactate <=> (R)-Acetoin + CO2 (R02948, EC 4.1.1.5). Catalysed by acetolactate decarboxylase: Memar_0825.
  2-Oxoglutarate <=> (R)-2-Hydroxybutane-1,2,4-tricarboxylate. Acetyl-CoA + H2O + 2-Oxoglutarate <=> (R)-2-Hydroxybutane-1,2,4-tricarboxylate + CoA (R00271, EC 2.3.3.14). Catalysed by methanogen homocitrate synthase: Memar_0633.
  (R)-2-Hydroxybutane-1,2,4-tricarboxylate <=> (Z)-But-1-ene-1,2,4-tricarboxylate. (R)-2-Hydroxybutane-1,2,4-tricarboxylate <=> (Z)-But-1-ene-1,2,4-tricarboxylate + H2O (R03444, EC 4.2.1.114). Catalysed by methanogen homoaconitase large subunit: Memar_0634; methanogen homoaconitase small subunit: Memar_0635.
  2-Oxoglutarate <=> Succinyl-CoA. 2 Reduced ferredoxin + Succinyl-CoA + CO2 + 2 H+ <=> 2 Oxidized ferredoxin + 2-Oxoglutarate + CoA (R01197, EC 1.2.7.11, 1.2.7.3). Catalysed by 2-oxoglutarate/2-oxoacid ferredoxin oxidoreductase subunit alpha: Memar_0844, Memar_2031; 2-oxoglutarate/2-oxoacid ferredoxin oxidoreductase subunit beta: Memar_0843, Memar_2032; 2-oxoglutarate ferredoxin oxidoreductase subunit delta: Memar_0845; 2-oxoglutarate ferredoxin oxidoreductase subunit gamma: Memar_0842.
  2-Oxoglutarate <=> Succinyl-CoA. 2-Oxoglutarate + CoA + NAD+ <=> Succinyl-CoA + CO2 + NADH + H+ (R08549, EC 1.2.1.105). Catalysed by dihydrolipoyl dehydrogenase: Memar_0490.
  L-Glutamate <=> 2-Oxoglutarate. 2 L-Glutamate + NADP+ <=> L-Glutamine + 2-Oxoglutarate + NADPH + H+ (R00114, EC 1.4.1.13). Catalysed by glutamate synthase (NADPH) small chain: Memar_1282.
  L-Glutamate <=> N-Acetyl-L-glutamate. Acetyl-CoA + L-Glutamate <=> CoA + N-Acetyl-L-glutamate (R00259, EC 2.3.1.1). Catalysed by glutamate N-acetyltransferase / amino-acid N-acetyltransferase: Memar_0153.
  N-Acetyl-L-glutamate <=> N-Acetyl-L-glutamate 5-phosphate. ATP + N-Acetyl-L-glutamate <=> ADP + N-Acetyl-L-glutamate 5-phosphate (R02649, EC 2.7.2.8). Catalysed by acetylglutamate kinase: Memar_0154.
  3-Phospho-D-glycerate <=> 3-Phospho-D-glyceroyl phosphate. ATP + 3-Phospho-D-glycerate <=> ADP + 3-Phospho-D-glyceroyl phosphate (R01512, EC 2.7.2.3). Catalysed by phosphoglycerate kinase: Memar_0290, Memar_0928.
  3-Phospho-D-glycerate <=> 3-Phosphonooxypyruvate. 3-Phospho-D-glycerate + NAD+ <=> 3-Phosphonooxypyruvate + NADH + H+ (R01513, EC 1.1.1.95). Catalysed by D-3-phosphoglycerate dehydrogenase / 2-oxoglutarate reductase: Memar_1850.
  2-(2'-Methylthio)ethylmalic acid <=> 3-(2'-Methylthio)ethylmalic acid (R08620, EC 4.2.1.170). Catalysed by 3-isopropylmalate/(R)-2-methylmalate dehydratase large subunit: Memar_1949.
  2-Oxo-5-methylthiopentanoic acid <=> Homomethionine. 2-Oxo-5-methylthiopentanoic acid + L-Amino acid <=> Homomethionine + 2-Oxo acid (R08622, EC 2.6.1.-). Catalysed by branched-chain amino acid aminotransferase: Memar_1735.
  L-Homocysteine <=> L-Methionine. 5-Methyltetrahydropteroyltri-L-glutamate + L-Homocysteine <=> Tetrahydropteroyltri-L-glutamate + L-Methionine (R04405, EC 2.1.1.14). Catalysed by 5-methyltetrahydropteroyltriglutamate--homocysteine methyltransferase: Memar_2152.
  2-Phospho-D-glycerate <=> Phosphoenolpyruvate. 2-Phospho-D-glycerate <=> Phosphoenolpyruvate + H2O (R00658, EC 4.2.1.11). Catalysed by enolase 1/2/3: Memar_0763, Memar_1809.
  2-Phospho-D-glycerate <=> 3-Phospho-D-glycerate (R01518, EC 5.4.2.11, 5.4.2.12). Catalysed by 2,3-bisphosphoglycerate-dependent phosphoglycerate mutase: Memar_1052; 2,3-bisphosphoglycerate-independent phosphoglycerate mutase: Memar_0425, Memar_0702.
  Ammonia <=> Carbamoyl phosphate. ATP + Ammonia + HCO3- <=> ADP + Carbamoyl phosphate + H2O (R00150, EC 2.7.2.2). Catalysed by carbamate kinase: Memar_0247.
  Ammonia <=> L-Glutamine. L-Glutamine + H2O <=> L-Glutamate + Ammonia (R00256, EC 3.5.1.2, 6.3.5.5). Catalysed by carbamoyl-phosphate synthase large subunit: Memar_0990; carbamoyl-phosphate synthase small subunit: Memar_0989; phosphoribosylformylglycinamidine synthase subunit PurQ / glutaminase: Memar_1628, Memar_1841.
  L-Proline <=> (S)-1-Pyrroline-5-carboxylate. L-Proline + NAD+ <=> (S)-1-Pyrroline-5-carboxylate + NADH + H+ (R01248, EC 1.5.1.2). Catalysed by pyrroline-5-carboxylate reductase: Memar_1294.
  L-Proline <=> (S)-1-Pyrroline-5-carboxylate. L-Proline + NADP+ <=> (S)-1-Pyrroline-5-carboxylate + NADPH + H+ (R01251, EC 1.5.1.2). Catalysed by pyrroline-5-carboxylate reductase: Memar_1294.
  ADP <=> ATP. ATP + H2O <=> ADP + Orthophosphate (R00086, EC 3.6.1.15). Catalysed by nucleoside-triphosphatase: Memar_0034.
  ADP <=> ATP. ATP + NDP <=> ADP + Nucleoside triphosphate (R00331, EC 2.7.4.6). Catalysed by nucleoside-diphosphate kinase: Memar_0718.
  N-Acetyl-L-glutamate 5-semialdehyde <=> N-Acetyl-L-glutamate 5-phosphate. N-Acetyl-L-glutamate 5-semialdehyde + Orthophosphate + NADP+ <=> N-Acetyl-L-glutamate 5-phosphate + NADPH + H+ (R03443, EC 1.2.1.38). Catalysed by N-acetyl-gamma-glutamyl-phosphate reductase: Memar_0151.
  sn-Glycerol 3-phosphate <=> Glycerone phosphate. sn-Glycerol 3-phosphate + NAD+ <=> Glycerone phosphate + NADH + H+ (R00842, EC 1.1.1.94). Catalysed by glycerol-3-phosphate dehydrogenase (NAD(P)+): Memar_1602.
  sn-Glycerol 3-phosphate <=> Glycerone phosphate. sn-Glycerol 3-phosphate + NADP+ <=> Glycerone phosphate + NADPH + H+ (R00844, EC 1.1.1.94). Catalysed by glycerol-3-phosphate dehydrogenase (NAD(P)+): Memar_1602.
  sn-Glycerol 3-phosphate <=> Glycerone phosphate. sn-Glycerol 3-phosphate + FAD <=> Glycerone phosphate + FADH2 (R00848, EC 1.1.5.3). Catalysed by glycerol-3-phosphate dehydrogenase subunit C: Memar_1706.
  D-Fructose 6-phosphate <=> D-Fructose 1,6-bisphosphate. ATP + D-Fructose 6-phosphate <=> ADP + D-Fructose 1,6-bisphosphate (R00756, EC 2.7.1.11). Catalysed by 6-phosphofructokinase 1: Memar_0927; ATP-dependent phosphofructokinase / diphosphate-dependent phosphofructokinase: Memar_1368.
  D-Fructose 1,6-bisphosphate <=> Glycerone phosphate + D-Glyceraldehyde 3-phosphate (R01068, EC 4.1.2.13). Catalysed by fructose 1,6-bisphosphate aldolase/phosphatase: Memar_1563; fructose-bisphosphate aldolase / 6-deoxy-5-ketofructose 1-phosphate synthase: Memar_1367; fructose-bisphosphate aldolase / 2-amino-3,7-dideoxy-D-threo-hept-6-ulosonate synthase: Memar_1302, Memar_1303.
  D-Glyceraldehyde 3-phosphate <=> Glycerone phosphate (R01015, EC 5.3.1.1). Catalysed by triosephosphate isomerase (TIM): Memar_1292.
  D-Glyceraldehyde 3-phosphate <=> 3-Phospho-D-glyceroyl phosphate. D-Glyceraldehyde 3-phosphate + Orthophosphate + NAD+ <=> 3-Phospho-D-glyceroyl phosphate + NADH + H+ (R01061, EC 1.2.1.59). Catalysed by glyceraldehyde-3-phosphate dehydrogenase (NAD(P)+) (phosphorylating): Memar_2497.
  D-Glyceraldehyde 3-phosphate <=> 3-Phospho-D-glyceroyl phosphate. D-Glyceraldehyde 3-phosphate + Orthophosphate + NADP+ <=> 3-Phospho-D-glyceroyl phosphate + NADPH + H+ (R01063, EC 1.2.1.59). Catalysed by glyceraldehyde-3-phosphate dehydrogenase (NAD(P)+) (phosphorylating): Memar_2497.
  D-Ribose 5-phosphate <=> 5-Phospho-alpha-D-ribose 1-diphosphate. ATP + D-Ribose 5-phosphate <=> AMP + 5-Phospho-alpha-D-ribose 1-diphosphate (R01049, EC 2.7.6.1). Catalysed by ribose-phosphate pyrophosphokinase: Memar_0275.
  D-Ribose 5-phosphate <=> D-Ribulose 5-phosphate (R01056, EC 5.3.1.6). Catalysed by ribose 5-phosphate isomerase A: Memar_1386.
  D-Fructose 6-phosphate <=> D-Fructose 1,6-bisphosphate. D-Fructose 1,6-bisphosphate + H2O <=> D-Fructose 6-phosphate + Orthophosphate (R00762, EC 3.1.3.11). Catalysed by fructose 1,6-bisphosphate aldolase/phosphatase: Memar_1563.
  D-Fructose 1,6-bisphosphate <=> 6-Deoxy-5-ketofructose 1-phosphate. Methylglyoxal + D-Fructose 1,6-bisphosphate <=> D-Glyceraldehyde 3-phosphate + 6-Deoxy-5-ketofructose 1-phosphate (R10049, EC 2.2.1.11). Catalysed by fructose-bisphosphate aldolase / 6-deoxy-5-ketofructose 1-phosphate synthase: Memar_1367.
  L-Aspartate 4-semialdehyde + 6-Deoxy-5-ketofructose 1-phosphate <=> 2-Amino-3,7-dideoxy-D-threo-hept-6-ulosonic acid. L-Aspartate 4-semialdehyde + 6-Deoxy-5-ketofructose 1-phosphate <=> 2-Amino-3,7-dideoxy-D-threo-hept-6-ulosonic acid + Hydroxypyruvaldehyde phosphate (R08568, EC 2.2.1.10). Catalysed by fructose-bisphosphate aldolase / 2-amino-3,7-dideoxy-D-threo-hept-6-ulosonate synthase: Memar_1302, Memar_1303.
  2-Amino-3,7-dideoxy-D-threo-hept-6-ulosonic acid <=> 3-Dehydroquinate. 2-Amino-3,7-dideoxy-D-threo-hept-6-ulosonic acid + H2O + NAD+ <=> 3-Dehydroquinate + Ammonia + NADH + H+ (R08569, EC 1.4.1.24). Catalysed by 3-dehydroquinate synthase II: Memar_1301.
  D-Fructose 6-phosphate <=> D-Fructose 1,6-bisphosphate. Diphosphate + D-Fructose 6-phosphate <=> Orthophosphate + D-Fructose 1,6-bisphosphate (R00764, EC 2.7.1.90). Catalysed by ATP-dependent phosphofructokinase / diphosphate-dependent phosphofructokinase: Memar_1368.
  L-2-Aminoadipate <=> 2-Oxoadipate. L-2-Aminoadipate + 2-Oxoglutarate <=> 2-Oxoadipate + L-Glutamate (R01939, EC 2.6.1.39). Catalysed by 2-aminoadipate transaminase: Memar_0861.
  2-Oxoadipate <=> Glutaryl-CoA. 2-Oxoadipate + CoA + NAD+ <=> Glutaryl-CoA + CO2 + NADH + H+ (R01933, EC 1.2.1.-). Catalysed by dihydrolipoyl dehydrogenase: Memar_0490.
  Sirohydrochlorin <=> Nickel-sirohydrochlorin. Sirohydrochlorin + Nickel(2+) <=> Nickel-sirohydrochlorin + 2 H+ (R11626, EC 4.99.1.11). Catalysed by sirohydrochlorin cobalto/nickelchelatase: Memar_1731.
  Nickel-sirohydrochlorin <=> Nickel-sirohydrochlorin a,c-diamide. Nickel-sirohydrochlorin + 2 ATP + 2 L-Glutamine + 2 H2O <=> Nickel-sirohydrochlorin a,c-diamide + 2 ADP + 2 L-Glutamate + 2 Orthophosphate (R11627, EC 6.3.5.12). Catalysed by Ni-sirohydrochlorin a,c-diamide synthase: Memar_1734.
  Nickel-sirohydrochlorin a,c-diamide <=> 15,17(3)-Seco-F430-17(3)-acid. ATP + Nickel-sirohydrochlorin a,c-diamide + 3 Reduced acceptor + H2O <=> ADP + Orthophosphate + 15,17(3)-Seco-F430-17(3)-acid + 3 Acceptor (R11628, EC 6.3.3.7). Catalysed by Ni-sirohydrochlorin a,c-diamide reductive cyclase subunit CfbD: Memar_1733.
  15,17(3)-Seco-F430-17(3)-acid <=> Coenzyme F430. 15,17(3)-Seco-F430-17(3)-acid + ATP <=> Coenzyme F430 + ADP + Orthophosphate (R11629, EC 6.4.1.9). Catalysed by coenzyme F430 synthetase: Memar_1732.
  Indole <=> L-Tryptophan. L-Serine + Indole <=> L-Tryptophan + H2O (R00674, EC 4.2.1.20). Catalysed by tryptophan synthase alpha chain: Memar_0077; tryptophan synthase beta chain: Memar_0076; tryptophan synthase beta chain: Memar_0070.
  L-Arginine <=> L-Citrulline. L-Arginine + H2O <=> L-Citrulline + Ammonia (R00552, EC 3.5.3.6). Catalysed by arginine deiminase: Memar_0246.
  L-Arginine <=> Agmatine. L-Arginine <=> Agmatine + CO2 (R00566, EC 4.1.1.19). Catalysed by arginine decarboxylase: Memar_1269; arginine decarboxylase: Memar_2150.
  Agmatine <=> Putrescine. Agmatine + H2O <=> Putrescine + Urea (R01157, EC 3.5.3.11). Catalysed by agmatinase: Memar_0965.
  Agmatine <=> N-Carbamoylputrescine. Agmatine + H2O <=> N-Carbamoylputrescine + Ammonia (R01416, EC 3.5.3.12). Catalysed by agmatine deiminase: Memar_2038.
  Prephenate <=> 3-(4-Hydroxyphenyl)pyruvate. Prephenate + NAD+ <=> 3-(4-Hydroxyphenyl)pyruvate + CO2 + NADH + H+ (R01728, EC 1.3.1.12). Catalysed by prephenate dehydrogenase: Memar_1300.
  (S)-Malate <=> Fumarate. (S)-Malate <=> Fumarate + H2O (R01082, EC 4.2.1.2). Catalysed by fumarate hydratase subunit alpha: Memar_0847; fumarate hydratase subunit beta: Memar_0846.
  D-Glucose 1-phosphate <=> alpha-D-Glucose 6-phosphate (R00959, EC 5.4.2.2). Catalysed by phosphomannomutase / phosphoglucomutase: Memar_0755.
  alpha-D-Glucose 6-phosphate <=> beta-D-Glucose 6-phosphate (R02739, EC 5.3.1.9). Catalysed by glucose-6-phosphate isomerase, archaeal: Memar_0485.
  alpha-D-Glucose 6-phosphate <=> beta-D-Fructose 6-phosphate (R02740, EC 5.3.1.9). Catalysed by glucose-6-phosphate isomerase, archaeal: Memar_0485.
  alpha-D-Glucose 6-phosphate <=> D-Fructose 6-phosphate (R13199, EC 5.3.1.9). Catalysed by glucose-6-phosphate isomerase, archaeal: Memar_0485.
  D-Glucose 1-phosphate <=> D-Glucose 6-phosphate (R08639, EC 5.4.2.2). Catalysed by phosphomannomutase / phosphoglucomutase: Memar_0755.
  D-Glucose 6-phosphate <=> D-Glucose. ATP + D-Glucose <=> ADP + D-Glucose 6-phosphate (R00299, EC 2.7.1.2). Catalysed by glucokinase: Memar_2487.
  D-Glucose 6-phosphate <=> D-Fructose 6-phosphate (R00771, EC 5.3.1.9). Catalysed by glucose-6-phosphate isomerase, archaeal: Memar_0485.
  D-Glucose 6-phosphate <=> 1D-myo-Inositol 3-phosphate (R07324, EC 5.5.1.4). Catalysed by myo-inositol-1-phosphate synthase: Memar_0974.
  1D-myo-Inositol 3-phosphate <=> myo-Inositol. 1D-myo-Inositol 3-phosphate + H2O <=> myo-Inositol + Orthophosphate (R01187, EC 3.1.3.25). Catalysed by myo-inositol-1(or 4)-monophosphatase: Memar_0967.
  Starch <=> D-Glucose 1-phosphate. Starch + Orthophosphate <=> Amylose + D-Glucose 1-phosphate (R02111, EC 2.4.1.1). Catalysed by glycogen phosphorylase: Memar_1262, Memar_2480; 4-alpha-glucanotransferase: Memar_1054, Memar_1263.
  Starch <=> Maltose + Dextrin. Starch <=> Dextrin + Maltose (R02112, EC 3.2.1.1). Catalysed by alpha-amylase: Memar_1267.
  Maltodextrin <=> Maltose. Maltodextrin + H2O <=> Maltose (R11262, EC 3.2.1.1). Catalysed by alpha-amylase: Memar_1267.
  Succinate <=> Succinyl-CoA. ATP + Succinate + CoA <=> ADP + Orthophosphate + Succinyl-CoA (R00405, EC 6.2.1.5). Catalysed by succinyl-CoA synthetase alpha subunit: Memar_0840; succinyl-CoA synthetase beta subunit: Memar_0841.
  Succinate <=> Fumarate. Fumarate + Coenzyme M + Coenzyme B <=> Succinate + Coenzyme M 7-mercaptoheptanoylthreonine-phosphate heterodisulfide (R10660, EC 1.3.4.1). Catalysed by fumarate reductase (CoM/CoB) subunit A: Memar_0221; fumarate reductase (CoM/CoB) subunit B: Memar_0220.
  AMP <=> ADP. ATP + AMP <=> 2 ADP (R00127, EC 2.7.4.3). Catalysed by adenylate kinase: Memar_0588; adenylate kinase: Memar_1903.
  IMP <=> 1-(5'-Phosphoribosyl)-5-formamido-4-imidazolecarboxamide. IMP + H2O <=> 1-(5'-Phosphoribosyl)-5-formamido-4-imidazolecarboxamide (R01127, EC 3.5.4.10). Catalysed by phosphoribosylaminoimidazolecarboxamide formyltransferase / IMP cyclohydrolase: Memar_1063.
  IMP <=> Xanthosine 5'-phosphate. IMP + NAD+ + H2O <=> Xanthosine 5'-phosphate + NADH + H+ (R01130, EC 1.1.1.205). Catalysed by IMP dehydrogenase: Memar_1568.
  Xanthosine 5'-phosphate <=> Xanthosine. Xanthosine 5'-phosphate + H2O <=> Xanthosine + Orthophosphate (R02719, EC 3.1.3.5). Catalysed by 5'-nucleotidase: Memar_1147; 5'/3'-nucleotidase: Memar_1385.
  L-Asparagine <=> L-Aspartate. ATP + L-Aspartate + L-Glutamine + H2O <=> AMP + Diphosphate + L-Asparagine + L-Glutamate (R00578, EC 6.3.5.4). Catalysed by asparagine synthase (glutamine-hydrolysing): Memar_0774, Memar_2057.
  5-Phosphoribosylamine <=> 5-Phospho-alpha-D-ribose 1-diphosphate. 5-Phosphoribosylamine + Diphosphate + L-Glutamate <=> L-Glutamine + 5-Phospho-alpha-D-ribose 1-diphosphate + H2O (R01072, EC 2.4.2.14). Catalysed by amidophosphoribosyltransferase: Memar_0228.
  L-Leucine <=> 4-Methyl-2-oxopentanoate. L-Leucine + 2-Oxoglutarate <=> 4-Methyl-2-oxopentanoate + L-Glutamate (R01090, EC 2.6.1.42). Catalysed by branched-chain amino acid aminotransferase: Memar_1735.
  beta-D-Glucose <=> beta-D-Glucose 6-phosphate. ATP + beta-D-Glucose <=> ADP + beta-D-Glucose 6-phosphate (R01600, EC 2.7.1.2). Catalysed by glucokinase: Memar_2487.
  alpha-D-Glucose <=> alpha-D-Glucose 6-phosphate. ATP + alpha-D-Glucose <=> ADP + alpha-D-Glucose 6-phosphate (R01786, EC 2.7.1.2). Catalysed by glucokinase: Memar_2487.
  Homoisocitrate <=> 2-Oxoadipate. Homoisocitrate + NAD+ <=> 2-Oxoadipate + CO2 + NADH + H+ (R01934, EC 1.1.1.87). Catalysed by methanogen homoisocitrate dehydrogenase: Memar_0637.
  N-Acetylornithine <=> N-Acetyl-L-glutamate 5-semialdehyde. N-Acetylornithine + 2-Oxoglutarate <=> N-Acetyl-L-glutamate 5-semialdehyde + L-Glutamate (R02283, EC 2.6.1.11). Catalysed by acetylornithine/N-succinyldiaminopimelate aminotransferase: Memar_1901.
  5-Phosphoribosylamine <=> 5'-Phosphoribosylglycinamide. ATP + 5-Phosphoribosylamine + Glycine <=> ADP + Orthophosphate + 5'-Phosphoribosylglycinamide (R04144, EC 6.3.4.13). Catalysed by phosphoribosylamine---glycine ligase: Memar_1000.
  5'-Phosphoribosylglycinamide <=> 5'-Phosphoribosyl-N-formylglycinamide. 10-Formyltetrahydrofolate + 5'-Phosphoribosylglycinamide <=> Tetrahydrofolate + 5'-Phosphoribosyl-N-formylglycinamide (R04325, EC 2.1.2.2). Catalysed by phosphoribosylglycinamide formyltransferase 1: Memar_1976.
  5'-Phosphoribosyl-N-formylglycinamide <=> 2-(Formamido)-N1-(5'-phosphoribosyl)acetamidine. ATP + 5'-Phosphoribosyl-N-formylglycinamide + L-Glutamine + H2O <=> ADP + Orthophosphate + 2-(Formamido)-N1-(5'-phosphoribosyl)acetamidine + L-Glutamate (R04463, EC 6.3.5.3). Catalysed by phosphoribosylformylglycinamidine synthase subunit PurS: Memar_1840; phosphoribosylformylglycinamidine synthase subunit PurQ / glutaminase: Memar_1628, Memar_1841; phosphoribosylformylglycinamidine synthase subunit PurSL: Memar_1629.
  2-(Formamido)-N1-(5'-phosphoribosyl)acetamidine <=> Aminoimidazole ribotide. ATP + 2-(Formamido)-N1-(5'-phosphoribosyl)acetamidine <=> ADP + Orthophosphate + Aminoimidazole ribotide (R04208, EC 6.3.3.1). Catalysed by phosphoribosylformylglycinamidine cyclo-ligase: Memar_0223.
  5-Carboxyamino-1-(5-phospho-D-ribosyl)imidazole <=> 1-(5-Phospho-D-ribosyl)-5-amino-4-imidazolecarboxylate (R07405, EC 5.4.99.18). Catalysed by 5-(carboxyamino)imidazole ribonucleotide mutase: Memar_0055.
  1-(5-Phospho-D-ribosyl)-5-amino-4-imidazolecarboxylate <=> 1-(5'-Phosphoribosyl)-5-amino-4-(N-succinocarboxamide)-imidazole. ATP + 1-(5-Phospho-D-ribosyl)-5-amino-4-imidazolecarboxylate + L-Aspartate <=> ADP + Orthophosphate + 1-(5'-Phosphoribosyl)-5-amino-4-(N-succinocarboxamide)-imidazole (R04591, EC 6.3.2.6). Catalysed by phosphoribosylaminoimidazole-succinocarboxamide synthase: Memar_1839.
  1-(5'-Phosphoribosyl)-5-amino-4-(N-succinocarboxamide)-imidazole <=> 1-(5'-Phosphoribosyl)-5-amino-4-imidazolecarboxamide. 1-(5'-Phosphoribosyl)-5-amino-4-(N-succinocarboxamide)-imidazole <=> Fumarate + 1-(5'-Phosphoribosyl)-5-amino-4-imidazolecarboxamide (R04559, EC 4.3.2.2). Catalysed by adenylosuccinate lyase: Memar_0781.
  1-(5'-Phosphoribosyl)-5-amino-4-imidazolecarboxamide <=> 1-(5'-Phosphoribosyl)-5-formamido-4-imidazolecarboxamide. 10-Formyltetrahydrofolate + 1-(5'-Phosphoribosyl)-5-amino-4-imidazolecarboxamide <=> Tetrahydrofolate + 1-(5'-Phosphoribosyl)-5-formamido-4-imidazolecarboxamide (R04560, EC 2.1.2.3). Catalysed by phosphoribosylaminoimidazolecarboxamide formyltransferase / IMP cyclohydrolase: Memar_1063.
  Homoisocitrate <=> (Z)-But-1-ene-1,2,4-tricarboxylate. Homoisocitrate <=> (Z)-But-1-ene-1,2,4-tricarboxylate + H2O (R04371, EC 4.2.1.114). Catalysed by methanogen homoaconitase large subunit: Memar_0634; methanogen homoaconitase small subunit: Memar_0635.
  dTDP-6-deoxy-beta-L-talose <=> dTDP-L-rhamnose (R10279, EC 5.1.3.25). Catalysed by dTDP-L-rhamnose 4-epimerase: Memar_2029.
  UDP-glucose <=> Amylose. UDP-glucose + Amylose <=> UDP + Amylose (R00292, EC 2.4.1.11). Catalysed by glycogen synthase: Memar_1032, Memar_1266.
  UDP-glucose <=> alpha,alpha'-Trehalose 6-phosphate. UDP-glucose + alpha-D-Glucose 6-phosphate <=> UDP + alpha,alpha'-Trehalose 6-phosphate (R02737, EC 2.4.1.15). Catalysed by trehalose 6-phosphate synthase/phosphatase: Memar_2216.
  alpha,alpha'-Trehalose 6-phosphate <=> alpha,alpha-Trehalose. alpha,alpha'-Trehalose 6-phosphate + H2O <=> alpha,alpha-Trehalose + Orthophosphate (R02778, EC 3.1.3.12). Catalysed by trehalose 6-phosphate synthase/phosphatase: Memar_2216.
  Prephytoene diphosphate <=> all-trans-Phytoene + Diphosphate (R07270, EC 2.5.1.32). Catalysed by 15-cis-phytoene synthase: Memar_0117.
  Enzyme N6-(dihydrolipoyl)lysine + NAD+ <=> Enzyme N6-(lipoyl)lysine + NADH + H+ (R07618, EC 1.8.1.4). Catalysed by dihydrolipoyl dehydrogenase: Memar_0490.

Modules complete in this genome:
  Lysine biosynthesis, DAP aminotransferase pathway, aspartate => lysine (M00527)
  Valine/isoleucine biosynthesis, pyruvate => valine / 2-oxobutanoate => isoleucine (M00019)
  Cysteine biosynthesis, serine => cysteine (M00021)
  Tryptophan biosynthesis, chorismate => tryptophan (M00023)
  C10-C20 isoprenoid biosynthesis, bacteria (M00364)
  C10-C20 isoprenoid biosynthesis, archaea (M00365)
  Leucine biosynthesis, 2-oxoisovalerate => 2-oxoisocaproate (M00432)
  C5 isoprenoid biosynthesis, mevalonate pathway, archaea (M00849)
  Heme biosynthesis, archaea, siroheme => heme (M00847)
  dTDP-L-Rha biosynthesis, Glc-1P => dTDP-L-Rha (M00793)
  Bacterioruberin biosynthesis, archaea, lycopene => bacterioruberin (M01041)
